Oscillatoria-nigro-viridis (paromita98/RECONSTRUCTION-OF-GENOME-SCALE-METABOLIC-MODEL), a genome-scale metabolic model of an organism or community that the file does not name: subsystems with one or two reactions (part 1 of 4)

cyanuric acid degradation II
1. Urea-1-carboxylate amidohydrolase, EC 3.5.1.54
   H2O + 3 H+ + Allophanate => 2 CO2 + 2 NH3  (cytosol)
   Genes: NC_019729_1_1857652_1855940

cyanuric acid degradation I
1. Urea-1-carboxylate amidohydrolase, EC 3.5.1.54
   H2O + 3 H+ + Allophanate => 2 CO2 + 2 NH3  (cytosol)
   Genes: NC_019729_1_1857652_1855940

alkylnitronates degradation
1. 2-Nitropropane:oxygen 2-oxidoreductase, EC 1.13.12.16, 1.13.11.32
   O2 + 2 2-Nitropropane => 2 H+ + 2 Nitrite + 2 Acetone  (cytosol)
2. Nitrite reductase (NAD(P)H), EC 1.7.1.4, 1.6.6.4
   5 H+ + Nitrite + 3 NADPH => 2 H2O + NH3 + 3 NADP  (cytosol)
   Genes: NC_019729_1_2795290_2792759

arsenite oxidation I (respiratory)
1. Ferrocytochrome-c:oxygen oxidoreductase, EC 1.9.3.1
   4 H+ + O2 + 4 Cytochrome c2+ => 2 H2O + 4 Cytochrome c3+  (cytosol)
   Genes: (NC_019729_1_1496171_1494540 or NC_019729_1_3083782_3085575) and NC_019729_1_3082705_3083574

arsenite to oxygen electron transfer (via azurin)
1. Ferrocytochrome-c:oxygen oxidoreductase, EC 1.9.3.1
   4 H+ + O2 + 4 Cytochrome c2+ => 2 H2O + 4 Cytochrome c3+  (cytosol)
   Genes: (NC_019729_1_1496171_1494540 or NC_019729_1_3083782_3085575) and NC_019729_1_3082705_3083574

dipyrromethane cofactor biosynthesis
1. porphobilinogen:(4-[2-carboxyethyl]-3-[carboxymethyl]pyrrol-2-yl)methyltransferase (hydrolysing), EC 2.5.1.61, 4.3.1.8
   H2O + 4 Porphobilinogen => 4 NH3 + Hydroxymethylbilane  (cytosol)
   Genes: NC_019729_1_3203665_3204582

PWY2B4Q-9
1. ATP phosphohydrolase (protein-secreting), EC 7.1.2.2, 3.6.3.14
   H2O + ATP => Phosphate + H+ + ADP  (cytosol)
   Genes: (NC_019729_1_1818653_1817271 and NC_019729_1_2133507_2134922) or NC_019729_1_2067097_2065625 or NC_019729_1_3530914_3530168 or NC_019729_1_3712547_3711777 or NC_019729_1_4109895_4111391 or NC_019729_1_4946256_4947989 or NC_019729_1_5231534_5232694 or NC_019729_1_5794789_5793719

arsenate detoxification III (mycothiol)
1. ATP phosphohydrolase (protein-secreting), EC 7.1.2.2, 3.6.3.14
   H2O + ATP => Phosphate + H+ + ADP  (cytosol)
   Genes: (NC_019729_1_1818653_1817271 and NC_019729_1_2133507_2134922) or NC_019729_1_2067097_2065625 or NC_019729_1_3530914_3530168 or NC_019729_1_3712547_3711777 or NC_019729_1_4109895_4111391 or NC_019729_1_4946256_4947989 or NC_019729_1_5231534_5232694 or NC_019729_1_5794789_5793719
2. ATP phosphohydrolase (ferric-ion-transporting), EC 3.6.3.30, 7.2.2.e
   H2O [cytosol] + ATP [cytosol] + fe3 [extracellular space] => Phosphate [cytosol] + H+ [cytosol] + ADP [cytosol] + fe3 [cytosol]
   Genes: NC_019729_1_1052143_1053753 or NC_019729_1_1681745_1683106 or NC_019729_1_1693906_1694994 or NC_019729_1_2325090_2325635 or NC_019729_1_3265960_3268197 or NC_019729_1_4517445_4516327 or NC_019729_1_4845439_4844690 or NC_019729_1_4845569_4846585 or NC_019729_1_4946256_4947989 or NC_019729_1_5231534_5232694 or NC_019729_1_870793_869066

oleandomycin activation/inactivation
1. ATP phosphohydrolase (protein-secreting), EC 7.1.2.2, 3.6.3.14
   H2O + ATP => Phosphate + H+ + ADP  (cytosol)
   Genes: (NC_019729_1_1818653_1817271 and NC_019729_1_2133507_2134922) or NC_019729_1_2067097_2065625 or NC_019729_1_3530914_3530168 or NC_019729_1_3712547_3711777 or NC_019729_1_4109895_4111391 or NC_019729_1_4946256_4947989 or NC_019729_1_5231534_5232694 or NC_019729_1_5794789_5793719
2. xenobiotic-transporting ATPase, EC 7.6.2.2, 3.6.3.44
   H2O [cytosol] + ATP [cytosol] + Puromycin [cytosol] => Phosphate [cytosol] + H+ [cytosol] + ADP [cytosol] + Puromycin [extracellular space]
   Genes: NC_019729_1_2067097_2065625 or NC_019729_1_4109895_4111391 or NC_019729_1_4946256_4947989

arsenate detoxification II
1. ATP phosphohydrolase (protein-secreting), EC 7.1.2.2, 3.6.3.14
   H2O + ATP => Phosphate + H+ + ADP  (cytosol)
   Genes: (NC_019729_1_1818653_1817271 and NC_019729_1_2133507_2134922) or NC_019729_1_2067097_2065625 or NC_019729_1_3530914_3530168 or NC_019729_1_3712547_3711777 or NC_019729_1_4109895_4111391 or NC_019729_1_4946256_4947989 or NC_019729_1_5231534_5232694 or NC_019729_1_5794789_5793719
2. ATP phosphohydrolase (ferric-ion-transporting), EC 3.6.3.30, 7.2.2.e
   H2O [cytosol] + ATP [cytosol] + fe3 [extracellular space] => Phosphate [cytosol] + H+ [cytosol] + ADP [cytosol] + fe3 [cytosol]
   Genes: NC_019729_1_1052143_1053753 or NC_019729_1_1681745_1683106 or NC_019729_1_1693906_1694994 or NC_019729_1_2325090_2325635 or NC_019729_1_3265960_3268197 or NC_019729_1_4517445_4516327 or NC_019729_1_4845439_4844690 or NC_019729_1_4845569_4846585 or NC_019729_1_4946256_4947989 or NC_019729_1_5231534_5232694 or NC_019729_1_870793_869066

roxarsone degradation I
1. ATP phosphohydrolase (protein-secreting), EC 7.1.2.2, 3.6.3.14
   H2O + ATP => Phosphate + H+ + ADP  (cytosol)
   Genes: (NC_019729_1_1818653_1817271 and NC_019729_1_2133507_2134922) or NC_019729_1_2067097_2065625 or NC_019729_1_3530914_3530168 or NC_019729_1_3712547_3711777 or NC_019729_1_4109895_4111391 or NC_019729_1_4946256_4947989 or NC_019729_1_5231534_5232694 or NC_019729_1_5794789_5793719
2. ATP phosphohydrolase (ferric-ion-transporting), EC 3.6.3.30, 7.2.2.e
   H2O [cytosol] + ATP [cytosol] + fe3 [extracellular space] => Phosphate [cytosol] + H+ [cytosol] + ADP [cytosol] + fe3 [cytosol]
   Genes: NC_019729_1_1052143_1053753 or NC_019729_1_1681745_1683106 or NC_019729_1_1693906_1694994 or NC_019729_1_2325090_2325635 or NC_019729_1_3265960_3268197 or NC_019729_1_4517445_4516327 or NC_019729_1_4845439_4844690 or NC_019729_1_4845569_4846585 or NC_019729_1_4946256_4947989 or NC_019729_1_5231534_5232694 or NC_019729_1_870793_869066

PWY-8421
1. ATP phosphohydrolase (protein-secreting), EC 7.1.2.2, 3.6.3.14
   H2O + ATP => Phosphate + H+ + ADP  (cytosol)
   Genes: (NC_019729_1_1818653_1817271 and NC_019729_1_2133507_2134922) or NC_019729_1_2067097_2065625 or NC_019729_1_3530914_3530168 or NC_019729_1_3712547_3711777 or NC_019729_1_4109895_4111391 or NC_019729_1_4946256_4947989 or NC_019729_1_5231534_5232694 or NC_019729_1_5794789_5793719

PWY-8422
1. ATP phosphohydrolase (protein-secreting), EC 7.1.2.2, 3.6.3.14
   H2O + ATP => Phosphate + H+ + ADP  (cytosol)
   Genes: (NC_019729_1_1818653_1817271 and NC_019729_1_2133507_2134922) or NC_019729_1_2067097_2065625 or NC_019729_1_3530914_3530168 or NC_019729_1_3712547_3711777 or NC_019729_1_4109895_4111391 or NC_019729_1_4946256_4947989 or NC_019729_1_5231534_5232694 or NC_019729_1_5794789_5793719

PWY-8423
1. ATP phosphohydrolase (protein-secreting), EC 7.1.2.2, 3.6.3.14
   H2O + ATP => Phosphate + H+ + ADP  (cytosol)
   Genes: (NC_019729_1_1818653_1817271 and NC_019729_1_2133507_2134922) or NC_019729_1_2067097_2065625 or NC_019729_1_3530914_3530168 or NC_019729_1_3712547_3711777 or NC_019729_1_4109895_4111391 or NC_019729_1_4946256_4947989 or NC_019729_1_5231534_5232694 or NC_019729_1_5794789_5793719

PI-ABC-TRANS
1. ATP phosphohydrolase (protein-secreting), EC 7.1.2.2, 3.6.3.14
   H2O + ATP => Phosphate + H+ + ADP  (cytosol)
   Genes: (NC_019729_1_1818653_1817271 and NC_019729_1_2133507_2134922) or NC_019729_1_2067097_2065625 or NC_019729_1_3530914_3530168 or NC_019729_1_3712547_3711777 or NC_019729_1_4109895_4111391 or NC_019729_1_4946256_4947989 or NC_019729_1_5231534_5232694 or NC_019729_1_5794789_5793719
2. phosphate-transporting ATPase, EC 7.3.2.1, 3.6.3.27
   H2O [cytosol] + ATP [cytosol] + Phosphate [extracellular space] => 2 Phosphate [cytosol] + H+ [cytosol] + ADP [cytosol]
   Genes: NC_019729_1_3530914_3530168 or NC_019729_1_3712547_3711777 or NC_019729_1_5852130_5853125 or NC_019729_1_6264004_6262856

NA-F0F1ATPSYN
1. ATP phosphohydrolase (protein-secreting), EC 7.1.2.2, 3.6.3.14
   H2O + ATP => Phosphate + H+ + ADP  (cytosol)
   Genes: (NC_019729_1_1818653_1817271 and NC_019729_1_2133507_2134922) or NC_019729_1_2067097_2065625 or NC_019729_1_3530914_3530168 or NC_019729_1_3712547_3711777 or NC_019729_1_4109895_4111391 or NC_019729_1_4946256_4947989 or NC_019729_1_5231534_5232694 or NC_019729_1_5794789_5793719
2. Na+ F1FO ATP synthase, EC 7.2.2.1, 3.6.3.15
   Phosphate [cytosol] + H+ [cytosol] + ADP [cytosol] + 4 Na+ [extracellular space] => H2O [cytosol] + ATP [cytosol] + 4 Na+ [cytosol]
   Genes: NC_019729_1_1818659_1817229 and NC_019729_1_2133516_2135012

iron reduction and absorption
1. Fe2+:NAD+ oxidoreductase, EC 1.16.1.7
   NADH + 2 fe3 => H+ + NAD + 2 Fe2+  (cytosol)

L-glutamate biosynthesis IV
1. L-glutamate:NAD+ oxidoreductase (transaminating), EC 1.4.1.14
   NAD + 2 L-Glutamate <=> H+ + NADH + 2-Oxoglutarate + L-Glutamine  (cytosol)
   Genes: (NC_019729_1_1847911_1843328 or NC_019729_1_2972666_2968077) and NC_019729_1_5593739_5595199

glutathione-peroxide redox reactions
1. glutathione:NAD+ oxidoreductase, EC 1.8.1.7, 1.6.4.2
   NAD + 2 GSH <=> H+ + NADH + Oxidized glutathione  (cytosol)
   Genes: NC_019729_1_2942500_2941160
2. glutathione:NADP+ oxidoreductase, EC 1.8.1.7, 1.6.4.2
   2 GSH + NADP <=> H+ + Oxidized glutathione + NADPH  (cytosol)
   Genes: NC_019729_1_2942500_2941160

L-glutamine degradation II
1. L-Glutamate:NADP+ oxidoreductase (transaminating), EC 1.4.1.13, 2.6.1.53
   H+ + 2-Oxoglutarate + L-Glutamine + NADPH => 2 L-Glutamate + NADP  (cytosol)
   Genes: (NC_019729_1_1847911_1843328 or NC_019729_1_2972666_2968071) and NC_019729_1_5593739_5595199

urea degradation II
1. Urea amidohydrolase, EC 3.5.1.5
   H2O + 2 H+ + Urea => CO2 + 2 NH3  (cytosol)
   Genes: NC_019729_1_7148209_7150029

CO2 fixation into oxaloacetate (anaplerotic)
1. carbonate hydro-lyase (carbon-dioxide-forming), EC 4.2.1.1
   H+ + H2CO3 <=> H2O + CO2  (cytosol)
   Genes: NC_019729_1_1743752_1743180 and NC_019729_1_3736891_3736403 and NC_019729_1_3737585_3737004 and NC_019729_1_3982766_3983947 and NC_019729_1_6097264_6098760
2. phosphate:oxaloacetate carboxy-lyase (adding phosphate;phosphoenolpyruvate-forming), EC 4.1.1.31
   H2O + CO2 + Phosphoenolpyruvate => Phosphate + H+ + Oxaloacetate  (cytosol)
   Genes: NC_019729_1_379851_382904

NAD biosynthesis III (from nicotinamide)
1. ATP:nicotinamide-nucleotide adenylyltransferase, EC 2.7.7.18
   ATP + Nicotinamide ribonucleotide <=> PPi + NAD  (cytosol)
2. ATP:nicotinamide-nucleotide adenylyltransferase, EC 2.7.7.18
   ATP + Nicotinate ribonucleotide <=> PPi + Deamido-NAD  (cytosol)

NAD salvage pathway IV (from nicotinamide riboside)
1. ATP:nicotinamide-nucleotide adenylyltransferase, EC 2.7.7.18
   ATP + Nicotinamide ribonucleotide <=> PPi + NAD  (cytosol)
2. ATP:nicotinamide-nucleotide adenylyltransferase, EC 2.7.7.18
   ATP + Nicotinate ribonucleotide <=> PPi + Deamido-NAD  (cytosol)

guadinomine B biosynthesis
1. Carbon-dioxide:ammonia ligase (ADP-forming,carbamate-phosphorylating), EC 6.3.4.16, 2.7.2.5
   H2O + CO2 + NH3 + 2 ATP => Phosphate + 3 H+ + 2 ADP + Carbamoylphosphate  (cytosol)
   Genes: NC_019729_1_1273308_1276604

flavin biosynthesis IV (mammalian)
1. ATP:riboflavin 5'-phosphotransferase, EC 2.7.1.26
   Riboflavin + ATP => H+ + ADP + FMN  (cytosol)
   Genes: NC_019729_1_3376990_3377853
2. ATP:FMN adenylyltransferase, EC 2.7.7.2
   ATP + FMN <=> PPi + FAD  (cytosol)
   Genes: NC_019729_1_3376990_3377853

ethylene biosynthesis I (plants)
1. ATP:L-methionine S-adenosyltransferase, EC 2.5.1.6, 2.4.2.13
   H2O + ATP + L-Methionine => PPi + Phosphate + H+ + S-Adenosyl-L-methionine  (cytosol)
   Genes: NC_019729_1_2570264_2571493
2. ATP:L-selenomethione S-adenosyltransferase, EC 2.5.1.6, 2.4.2.13
   H2O + ATP + Selenomethionine => PPi + Phosphate + H+ + Se-Adenosylselenomethionine  (cytosol)
   Genes: NC_019729_1_2570264_2571493

L-methionine degradation I (to L-homocysteine)
1. ATP:L-methionine S-adenosyltransferase, EC 2.5.1.6, 2.4.2.13
   H2O + ATP + L-Methionine => PPi + Phosphate + H+ + S-Adenosyl-L-methionine  (cytosol)
   Genes: NC_019729_1_2570264_2571493
2. ATP:L-selenomethione S-adenosyltransferase, EC 2.5.1.6, 2.4.2.13
   H2O + ATP + Selenomethionine => PPi + Phosphate + H+ + Se-Adenosylselenomethionine  (cytosol)
   Genes: NC_019729_1_2570264_2571493

2'-deoxymugineic acid phytosiderophore biosynthesis
1. ATP:L-methionine S-adenosyltransferase, EC 2.5.1.6, 2.4.2.13
   H2O + ATP + L-Methionine => PPi + Phosphate + H+ + S-Adenosyl-L-methionine  (cytosol)
   Genes: NC_019729_1_2570264_2571493
2. ATP:L-selenomethione S-adenosyltransferase, EC 2.5.1.6, 2.4.2.13
   H2O + ATP + Selenomethionine => PPi + Phosphate + H+ + Se-Adenosylselenomethionine  (cytosol)
   Genes: NC_019729_1_2570264_2571493

S-adenosyl-L-methionine biosynthesis
1. ATP:L-methionine S-adenosyltransferase, EC 2.5.1.6, 2.4.2.13
   H2O + ATP + L-Methionine => PPi + Phosphate + H+ + S-Adenosyl-L-methionine  (cytosol)
   Genes: NC_019729_1_2570264_2571493
2. ATP:L-selenomethione S-adenosyltransferase, EC 2.5.1.6, 2.4.2.13
   H2O + ATP + Selenomethionine => PPi + Phosphate + H+ + Se-Adenosylselenomethionine  (cytosol)
   Genes: NC_019729_1_2570264_2571493

spermine biosynthesis
1. S-adenosyl-L-methionine carboxy-lyase [(5-deoxy-5-adenosyl)(3-aminopropyl)methylsulfonium-forming], EC 4.1.1.50
   H+ + S-Adenosyl-L-methionine => CO2 + S-Adenosylmethioninamine  (cytosol)
2. S-adenosylmethioninamine:spermidine 3-aminopropyltransferase, EC 2.5.1.22
   S-Adenosylmethioninamine + Spermidine <=> H+ + 5-Methylthioadenosine + Spermine  (cytosol)
   Genes: NC_019729_1_5601126_5602037

aminopropylcadaverine biosynthesis
1. S-adenosyl-L-methionine carboxy-lyase [(5-deoxy-5-adenosyl)(3-aminopropyl)methylsulfonium-forming], EC 4.1.1.50
   H+ + S-Adenosyl-L-methionine => CO2 + S-Adenosylmethioninamine  (cytosol)
2. L-lysine carboxy-lyase (cadaverine-forming), EC 4.1.1.18
   H+ + L-Lysine => CO2 + Cadaverine  (cytosol)

spermidine biosynthesis III
1. S-adenosyl-L-methionine carboxy-lyase [(5-deoxy-5-adenosyl)(3-aminopropyl)methylsulfonium-forming], EC 4.1.1.50
   H+ + S-Adenosyl-L-methionine => CO2 + S-Adenosylmethioninamine  (cytosol)
2. L-arginine carboxy-lyase (agmatine-forming), EC 4.1.1.19
   H+ + L-Arginine => CO2 + Agmatine  (cytosol)
   Genes: NC_019729_1_219243_217363

L-lactaldehyde degradation (aerobic)
1. Pyruvaldehyde:NAD+ oxidoreductase, EC 1.2.1.22
   H2O + NAD + 2-Oxopropanal => 2 H+ + Pyruvate + NADH  (cytosol)
   Genes: NC_019729_1_153372_151996 or NC_019729_1_3263747_3262245 or NC_019729_1_976207_977715
2. (S)-lactaldehyde:NAD+ oxidoreductase, EC 1.2.1.21
   H2O + NAD + L-Lactaldehyde => 2 H+ + NADH + L-Lactate  (cytosol)
   Genes: NC_019729_1_153372_151996 or NC_019729_1_3263747_3262245 or NC_019729_1_976207_977715

methylglyoxal degradation VII
1. Pyruvaldehyde:NAD+ oxidoreductase, EC 1.2.1.22
   H2O + NAD + 2-Oxopropanal => 2 H+ + Pyruvate + NADH  (cytosol)
   Genes: NC_019729_1_153372_151996 or NC_019729_1_3263747_3262245 or NC_019729_1_976207_977715
2. (R)-Lactaldehyde:NAD+ 2-oxidoreductase, EC 1.2.1.47
   H2O + NAD + D-Lactaldehyde => 2 H+ + NADH + D-Lactate  (cytosol)
   Genes: NC_019729_1_3263747_3262245

methylglyoxal degradation V
1. Pyruvaldehyde:NAD+ oxidoreductase, EC 1.2.1.22
   H2O + NAD + 2-Oxopropanal => 2 H+ + Pyruvate + NADH  (cytosol)
   Genes: NC_019729_1_153372_151996 or NC_019729_1_3263747_3262245 or NC_019729_1_976207_977715
2. (S)-lactaldehyde:NAD+ oxidoreductase, EC 1.2.1.21
   H2O + NAD + L-Lactaldehyde => 2 H+ + NADH + L-Lactate  (cytosol)
   Genes: NC_019729_1_153372_151996 or NC_019729_1_3263747_3262245 or NC_019729_1_976207_977715

acetyl-CoA biosynthesis II (NADP-dependent pyruvate dehydrogenase)
1. pyruvate:NADP+ 2-oxidoreductase (CoA-acetylating), EC 1.2.1.51
   Pyruvate + NADP + CoA => CO2 + NADPH + Acetyl-CoA  (cytosol)
   Genes: NC_019729_1_1688224_1691805

L-malate degradation II
1. (S)-malate:NAD+ oxidoreductase (decarboxylating), EC 1.1.1.38
   NAD + L-Malate => CO2 + Pyruvate + NADH  (cytosol)
   Genes: NC_019729_1_3865146_3866378
2. oxaloacetate carboxy-lyase (pyruvate-forming), EC 1.1.1.38
   H+ + Oxaloacetate => CO2 + Pyruvate  (cytosol)
   Genes: NC_019729_1_3865146_3866378

D-malate degradation
1. (R)-Malate:NAD+ oxidoreductase (decarboxylating), EC 1.1.1.83
   NAD + D-Malate => CO2 + Pyruvate + NADH  (cytosol)

gentisate degradation II
1. (R)-Malate:NAD+ oxidoreductase (decarboxylating), EC 1.1.1.83
   NAD + D-Malate => CO2 + Pyruvate + NADH  (cytosol)
2. (R)-Malate hydro-lyase, EC 4.2.1.31
   D-Malate <=> H2O + Maleate  (cytosol)
   Genes: NC_019729_1_3999235_3997925 and NC_019729_1_6334133_6334669

methylgallate degradation
1. oxaloacetate carboxy-lyase (pyruvate-forming), EC 1.1.1.38
   H+ + Oxaloacetate => CO2 + Pyruvate  (cytosol)
   Genes: NC_019729_1_3865146_3866378
2. D-4-Hydroxy-2-oxoglutarate glyoxylate-lyase, EC 4.1.2.55, 4.1.2.14
   (2R)-2-hydroxy-4-oxopentanedioate <=> Pyruvate + Glyoxalate  (cytosol)

acetate and ATP formation from acetyl-CoA II
1. Acetate:CoA ligase (ADP-forming), EC 6.2.1.13
   ATP + CoA + Acetate <=> Phosphate + ADP + Acetyl-CoA  (cytosol)
   Genes: NC_019729_1_6432846_6430240
2. Propanoate:CoA ligase (ADP-forming), EC 6.2.1.13
   ATP + CoA + Propionate <=> Phosphate + ADP + Propionyl-CoA  (cytosol)
   Genes: NC_019729_1_6432846_6430240

methoxylated aromatic compound degradation II
1. Acetate:CoA ligase (ADP-forming), EC 6.2.1.13
   ATP + CoA + Acetate <=> Phosphate + ADP + Acetyl-CoA  (cytosol)
   Genes: NC_019729_1_6432846_6430240
2. Propanoate:CoA ligase (ADP-forming), EC 6.2.1.13
   ATP + CoA + Propionate <=> Phosphate + ADP + Propionyl-CoA  (cytosol)
   Genes: NC_019729_1_6432846_6430240

L-lysine fermentation to acetate and butanoate
1. acetyl-CoA:phosphate acetyltransferase, EC 2.3.1.8
   Phosphate + Acetyl-CoA <=> CoA + Acetylphosphate  (cytosol)
2. ATP:acetate phosphotransferase, EC 2.7.2.1
   ATP + Acetate <=> ADP + Acetylphosphate  (cytosol)
   Genes: NC_019729_1_6065971_6064787

acetate and ATP formation from acetyl-CoA I
1. acetyl-CoA:phosphate acetyltransferase, EC 2.3.1.8
   Phosphate + Acetyl-CoA <=> CoA + Acetylphosphate  (cytosol)
2. ATP:acetate phosphotransferase, EC 2.7.2.1
   ATP + Acetate <=> ADP + Acetylphosphate  (cytosol)
   Genes: NC_019729_1_6065971_6064787

sulfoacetaldehyde degradation I
1. acetyl-CoA:phosphate acetyltransferase, EC 2.3.1.8
   Phosphate + Acetyl-CoA <=> CoA + Acetylphosphate  (cytosol)
2. acetyl-phosphate:sulfite S-acetyltransferase (acyl-phosphate hydrolysing, 2-oxoethyl-forming), EC 2.3.3.15, 4.4.1.12
   Phosphate + Sulfoacetaldehyde => Acetylphosphate + Sulfite  (cytosol)
   Genes: NC_019729_1_1106861_1108573

pyruvate fermentation to acetate II
1. acetyl-CoA:phosphate acetyltransferase, EC 2.3.1.8
   Phosphate + Acetyl-CoA <=> CoA + Acetylphosphate  (cytosol)
2. ATP:acetate phosphotransferase, EC 2.7.2.1
   ATP + Acetate <=> ADP + Acetylphosphate  (cytosol)
   Genes: NC_019729_1_6065971_6064787

sulfolactate degradation II
1. acetyl-CoA:phosphate acetyltransferase, EC 2.3.1.8
   Phosphate + Acetyl-CoA <=> CoA + Acetylphosphate  (cytosol)
2. acetyl-phosphate:sulfite S-acetyltransferase (acyl-phosphate hydrolysing, 2-oxoethyl-forming), EC 2.3.3.15, 4.4.1.12
   Phosphate + Sulfoacetaldehyde => Acetylphosphate + Sulfite  (cytosol)
   Genes: NC_019729_1_1106861_1108573

L-glutamate degradation I
1. L-Glutamate:NAD+ oxidoreductase (deaminating), EC 1.4.1.3
   H2O + NAD + L-Glutamate <=> H+ + NH3 + NADH + 2-Oxoglutarate  (cytosol)

L-glutamate biosynthesis II
1. L-Glutamate:NAD+ oxidoreductase (deaminating), EC 1.4.1.3
   H2O + NAD + L-Glutamate <=> H+ + NH3 + NADH + 2-Oxoglutarate  (cytosol)
2. L-Glutamate:NADP+ oxidoreductase (deaminating), EC 1.4.1.4
   H2O + L-Glutamate + NADP <=> H+ + NH3 + 2-Oxoglutarate + NADPH  (cytosol)
   Genes: (NC_019729_1_1847911_1843328 or NC_019729_1_2972666_2968071) and NC_019729_1_5593739_5595199

L-glutamate degradation X
1. L-Glutamate:NAD+ oxidoreductase (deaminating), EC 1.4.1.3
   H2O + NAD + L-Glutamate <=> H+ + NH3 + NADH + 2-Oxoglutarate  (cytosol)
2. L-Glutamate:NADP+ oxidoreductase (deaminating), EC 1.4.1.4
   H2O + L-Glutamate + NADP <=> H+ + NH3 + 2-Oxoglutarate + NADPH  (cytosol)
   Genes: (NC_019729_1_1847911_1843328 or NC_019729_1_2972666_2968071) and NC_019729_1_5593739_5595199

ethene biosynthesis IV (engineered)
1. L-Glutamate:NAD+ oxidoreductase (deaminating), EC 1.4.1.3
   H2O + NAD + L-Glutamate <=> H+ + NH3 + NADH + 2-Oxoglutarate  (cytosol)

L-glutamate biosynthesis III
1. L-Glutamate:NADP+ oxidoreductase (deaminating), EC 1.4.1.4
   H2O + L-Glutamate + NADP <=> H+ + NH3 + 2-Oxoglutarate + NADPH  (cytosol)
   Genes: (NC_019729_1_1847911_1843328 or NC_019729_1_2972666_2968071) and NC_019729_1_5593739_5595199

L-glutamine degradation I
1. L-Glutamine amidohydrolase, EC 3.5.1.38, 3.5.1.2
   H2O + L-Glutamine => NH3 + L-Glutamate  (cytosol)
   Genes: NC_019729_1_4303415_4302726 and NC_019729_1_5436707_5436087
2. D-Glutamine amidohydrolase, EC 3.5.1.38, 3.5.1.2
   H2O + D-Glutamine => NH3 + D-Glutamate  (cytosol)
   Genes: NC_019729_1_4303415_4302726 and NC_019729_1_5436707_5436087

L-glutamate biosynthesis I
1. L-Glutamine amidohydrolase, EC 3.5.1.38, 3.5.1.2
   H2O + L-Glutamine => NH3 + L-Glutamate  (cytosol)
   Genes: NC_019729_1_4303415_4302726 and NC_019729_1_5436707_5436087
2. D-Glutamine amidohydrolase, EC 3.5.1.38, 3.5.1.2
   H2O + D-Glutamine => NH3 + D-Glutamate  (cytosol)
   Genes: NC_019729_1_4303415_4302726 and NC_019729_1_5436707_5436087

L-alanine degradation III
1. L-Alanine:2-oxoglutarate aminotransferase, EC 2.6.1.2
   2-Oxoglutarate + L-Alanine <=> Pyruvate + L-Glutamate  (cytosol)

L-alanine biosynthesis II
1. L-Alanine:2-oxoglutarate aminotransferase, EC 2.6.1.2
   2-Oxoglutarate + L-Alanine <=> Pyruvate + L-Glutamate  (cytosol)

PWY-8189
1. L-Alanine:2-oxoglutarate aminotransferase, EC 2.6.1.2
   2-Oxoglutarate + L-Alanine <=> Pyruvate + L-Glutamate  (cytosol)
2. pyruvate ferredoxin oxidoreductase, EC 1.2.7.1
   H+ + CO2 + Acetyl-CoA + 2 Reducedferredoxin <=> Pyruvate + CoA + 2 Oxidizedferredoxin  (cytosol)
   Genes: NC_019729_1_1688221_1691799

trans-4-hydroxy-L-proline degradation II
1. 2,5-dioxopentanoate:NADP+ 5-oxidoreductase, EC 1.2.1.3, 1.1.1.70
   H2O + NADP + 2,5-Dioxopentanoate <=> 2 H+ + 2-Oxoglutarate + NADPH  (cytosol)
   Genes: NC_019729_1_3263747_3262245 or NC_019729_1_6496397_6495135 or NC_019729_1_976207_977715

L-arabinose degradation III
1. 2,5-dioxopentanoate:NADP+ 5-oxidoreductase, EC 1.2.1.3, 1.1.1.70
   H2O + NADP + 2,5-Dioxopentanoate <=> 2 H+ + 2-Oxoglutarate + NADPH  (cytosol)
   Genes: NC_019729_1_3263747_3262245 or NC_019729_1_6496397_6495135 or NC_019729_1_976207_977715
2. L-Arabinonate hydro-lyase, EC 4.2.1.25
   L-Arabinonate => H2O + 2-Dehydro-3-deoxy-L-pentonate  (cytosol)
   Genes: NC_019729_1_7054523_7056211

D-arabinose degradation III
1. 2,5-dioxopentanoate:NADP+ 5-oxidoreductase, EC 1.2.1.3, 1.1.1.70
   H2O + NADP + 2,5-Dioxopentanoate <=> 2 H+ + 2-Oxoglutarate + NADPH  (cytosol)
   Genes: NC_019729_1_3263747_3262245 or NC_019729_1_6496397_6495135 or NC_019729_1_976207_977715

D-galacturonate degradation II
1. 2,5-dioxopentanoate:NADP+ 5-oxidoreductase, EC 1.2.1.3, 1.1.1.70
   H2O + NADP + 2,5-Dioxopentanoate <=> 2 H+ + 2-Oxoglutarate + NADPH  (cytosol)
   Genes: NC_019729_1_3263747_3262245 or NC_019729_1_6496397_6495135 or NC_019729_1_976207_977715

D-galactarate degradation II
1. 2,5-dioxopentanoate:NADP+ 5-oxidoreductase, EC 1.2.1.3, 1.1.1.70
   H2O + NADP + 2,5-Dioxopentanoate <=> 2 H+ + 2-Oxoglutarate + NADPH  (cytosol)
   Genes: NC_019729_1_3263747_3262245 or NC_019729_1_6496397_6495135 or NC_019729_1_976207_977715

D-glucarate degradation II
1. 2,5-dioxopentanoate:NADP+ 5-oxidoreductase, EC 1.2.1.3, 1.1.1.70
   H2O + NADP + 2,5-Dioxopentanoate <=> 2 H+ + 2-Oxoglutarate + NADPH  (cytosol)
   Genes: NC_019729_1_3263747_3262245 or NC_019729_1_6496397_6495135 or NC_019729_1_976207_977715

D-glucuronate degradation II
1. 2,5-dioxopentanoate:NADP+ 5-oxidoreductase, EC 1.2.1.3, 1.1.1.70
   H2O + NADP + 2,5-Dioxopentanoate <=> 2 H+ + 2-Oxoglutarate + NADPH  (cytosol)
   Genes: NC_019729_1_3263747_3262245 or NC_019729_1_6496397_6495135 or NC_019729_1_976207_977715

D-xylose degradation III
1. 2,5-dioxopentanoate:NADP+ 5-oxidoreductase, EC 1.2.1.3, 1.1.1.70
   H2O + NADP + 2,5-Dioxopentanoate <=> 2 H+ + 2-Oxoglutarate + NADPH  (cytosol)
   Genes: NC_019729_1_3263747_3262245 or NC_019729_1_6496397_6495135 or NC_019729_1_976207_977715

L-lyxonate degradation
1. 2,5-dioxopentanoate:NADP+ 5-oxidoreductase, EC 1.2.1.3, 1.1.1.70
   H2O + NADP + 2,5-Dioxopentanoate <=> 2 H+ + 2-Oxoglutarate + NADPH  (cytosol)
   Genes: NC_019729_1_3263747_3262245 or NC_019729_1_6496397_6495135 or NC_019729_1_976207_977715

D-xylose degradation V
1. 2,5-dioxopentanoate:NADP+ 5-oxidoreductase, EC 1.2.1.3, 1.1.1.70
   H2O + NADP + 2,5-Dioxopentanoate <=> 2 H+ + 2-Oxoglutarate + NADPH  (cytosol)
   Genes: NC_019729_1_3263747_3262245 or NC_019729_1_6496397_6495135 or NC_019729_1_976207_977715

oxalate degradation IV
1. oxalate:oxygen oxidoreductase, EC 1.2.3.4
   2 H+ + O2 + Oxalate => 2 CO2 + H2O2  (cytosol)
   Genes: NC_019729_1_1818677_1817244

UDP-alpha-D-glucuronate biosynthesis (from UDP-glucose)
1. UDP-glucose:NAD+ 6-oxidoreductase, EC 1.1.1.22
   H2O + 2 NAD + UDP-glucose <=> 3 H+ + 2 NADH + UDPglucuronate  (cytosol)
   Genes: NC_019729_1_3247093_3248484

teichuronic acid biosynthesis (B. subtilis 168)
1. UDP-glucose:NAD+ 6-oxidoreductase, EC 1.1.1.22
   H2O + 2 NAD + UDP-glucose <=> 3 H+ + 2 NADH + UDPglucuronate  (cytosol)
   Genes: NC_019729_1_3247093_3248484
2. UDP-N-acetyl-D-glucosamine 4-epimerase, EC 5.1.3.2
   UDP-N-acetylglucosamine <=> UDP-N-acetyl-D-galactosamine  (cytosol)
   Genes: NC_019729_1_4256168_4257133

glycine degradation (Stickland reaction)
1. ATP:acetate phosphotransferase, EC 2.7.2.1
   ATP + Acetate <=> ADP + Acetylphosphate  (cytosol)
   Genes: NC_019729_1_6065971_6064787

glycine biosynthesis III
1. L-Alanine:glyoxylate aminotransferase, EC 2.6.1.44
   Glyoxalate + L-Alanine => Pyruvate + Glycine  (cytosol)
   Genes: NC_019729_1_7356556_7355411

L-alanine degradation IV
1. L-Alanine:NAD+ oxidoreductase (deaminating), EC 1.4.1.1
   H2O + NAD + L-Alanine => H+ + NH3 + Pyruvate + NADH  (cytosol)
   Genes: NC_019729_1_668098_669168

L-alanine degradation I
1. alanine racemase, EC 5.1.1.10, 5.1.1.1
   L-Alanine <=> D-Alanine  (cytosol)
   Genes: NC_019729_1_2164316_2165428

ansatrienin biosynthesis
1. alanine racemase, EC 5.1.1.10, 5.1.1.1
   L-Alanine <=> D-Alanine  (cytosol)
   Genes: NC_019729_1_2164316_2165428

PWY-8072
1. alanine racemase, EC 5.1.1.10, 5.1.1.1
   L-Alanine <=> D-Alanine  (cytosol)
   Genes: NC_019729_1_2164316_2165428

UDP-N-acetyl-D-galactosamine biosynthesis I
1. UDP-N-acetyl-D-glucosamine 4-epimerase, EC 5.1.3.2
   UDP-N-acetylglucosamine <=> UDP-N-acetyl-D-galactosamine  (cytosol)
   Genes: NC_019729_1_4256168_4257133

PWY0-1601
1. L-lysine carboxy-lyase (cadaverine-forming), EC 4.1.1.18
   H+ + L-Lysine => CO2 + Cadaverine  (cytosol)

lupanine biosynthesis
1. L-lysine carboxy-lyase (cadaverine-forming), EC 4.1.1.18
   H+ + L-Lysine => CO2 + Cadaverine  (cytosol)

desferrioxamine E biosynthesis
1. L-lysine carboxy-lyase (cadaverine-forming), EC 4.1.1.18
   H+ + L-Lysine => CO2 + Cadaverine  (cytosol)

desferrioxamine B biosynthesis
1. L-lysine carboxy-lyase (cadaverine-forming), EC 4.1.1.18
   H+ + L-Lysine => CO2 + Cadaverine  (cytosol)

bisucaberin biosynthesis
1. L-lysine carboxy-lyase (cadaverine-forming), EC 4.1.1.18
   H+ + L-Lysine => CO2 + Cadaverine  (cytosol)

ectoine biosynthesis
1. ATP:L-aspartate 4-phosphotransferase, EC 2.7.2.4
   ATP + L-Aspartate <=> ADP + 4-Phospho-L-aspartate  (cytosol)
   Genes: NC_019729_1_3693819_3695090
2. L-Aspartate-4-semialdehyde:NADP+ oxidoreductase (phosphorylating), EC 1.2.1.11
   Phosphate + NADP + L-Aspartate4-semialdehyde <=> H+ + NADPH + 4-Phospho-L-aspartate  (cytosol)
   Genes: NC_019729_1_6929589_6928600

3-dehydroquinate biosynthesis II (archaea)
1. ATP:L-aspartate 4-phosphotransferase, EC 2.7.2.4
   ATP + L-Aspartate <=> ADP + 4-Phospho-L-aspartate  (cytosol)
   Genes: NC_019729_1_3693819_3695090
2. L-Aspartate-4-semialdehyde:NADP+ oxidoreductase (phosphorylating), EC 1.2.1.11
   Phosphate + NADP + L-Aspartate4-semialdehyde <=> H+ + NADPH + 4-Phospho-L-aspartate  (cytosol)
   Genes: NC_019729_1_6929589_6928600

spermidine biosynthesis II
1. ATP:L-aspartate 4-phosphotransferase, EC 2.7.2.4
   ATP + L-Aspartate <=> ADP + 4-Phospho-L-aspartate  (cytosol)
   Genes: NC_019729_1_3693819_3695090
2. L-Aspartate-4-semialdehyde:NADP+ oxidoreductase (phosphorylating), EC 1.2.1.11
   Phosphate + NADP + L-Aspartate4-semialdehyde <=> H+ + NADPH + 4-Phospho-L-aspartate  (cytosol)
   Genes: NC_019729_1_6929589_6928600

norspermidine biosynthesis
1. ATP:L-aspartate 4-phosphotransferase, EC 2.7.2.4
   ATP + L-Aspartate <=> ADP + 4-Phospho-L-aspartate  (cytosol)
   Genes: NC_019729_1_3693819_3695090
2. L-Aspartate-4-semialdehyde:NADP+ oxidoreductase (phosphorylating), EC 1.2.1.11
   Phosphate + NADP + L-Aspartate4-semialdehyde <=> H+ + NADPH + 4-Phospho-L-aspartate  (cytosol)
   Genes: NC_019729_1_6929589_6928600

grixazone biosynthesis
1. ATP:L-aspartate 4-phosphotransferase, EC 2.7.2.4
   ATP + L-Aspartate <=> ADP + 4-Phospho-L-aspartate  (cytosol)
   Genes: NC_019729_1_3693819_3695090
2. L-Aspartate-4-semialdehyde:NADP+ oxidoreductase (phosphorylating), EC 1.2.1.11
   Phosphate + NADP + L-Aspartate4-semialdehyde <=> H+ + NADPH + 4-Phospho-L-aspartate  (cytosol)
   Genes: NC_019729_1_6929589_6928600

cremeomycin biosynthesis
1. ATP:L-aspartate 4-phosphotransferase, EC 2.7.2.4
   ATP + L-Aspartate <=> ADP + 4-Phospho-L-aspartate  (cytosol)
   Genes: NC_019729_1_3693819_3695090
2. L-Aspartate-4-semialdehyde:NADP+ oxidoreductase (phosphorylating), EC 1.2.1.11
   Phosphate + NADP + L-Aspartate4-semialdehyde <=> H+ + NADPH + 4-Phospho-L-aspartate  (cytosol)
   Genes: NC_019729_1_6929589_6928600

PWY-6559-2
1. ATP:L-aspartate 4-phosphotransferase, EC 2.7.2.4
   ATP + L-Aspartate <=> ADP + 4-Phospho-L-aspartate  (cytosol)
   Genes: NC_019729_1_3693819_3695090
2. L-Aspartate-4-semialdehyde:NADP+ oxidoreductase (phosphorylating), EC 1.2.1.11
   Phosphate + NADP + L-Aspartate4-semialdehyde <=> H+ + NADPH + 4-Phospho-L-aspartate  (cytosol)
   Genes: NC_019729_1_6929589_6928600

L-asparagine biosynthesis I
1. L-Aspartate:ammonia ligase (AMP-forming), EC 6.3.5.4
   NH3 + ATP + L-Aspartate => PPi + 2 H+ + AMP + L-Asparagine  (cytosol)
2. L-aspartate:L-glutamine amido-ligase (AMP-forming), EC 6.3.5.4
   H2O + ATP + L-Glutamine + L-Aspartate => PPi + 2 H+ + L-Glutamate + AMP + L-Asparagine  (cytosol)

L-asparagine biosynthesis II
1. L-Aspartate:ammonia ligase (AMP-forming), EC 6.3.5.4
   NH3 + ATP + L-Aspartate => PPi + 2 H+ + AMP + L-Asparagine  (cytosol)

L-glutamate degradation IX (via 4-aminobutanoate)
1. L-aspartate 1-carboxy-lyase (beta-alanine-forming), EC 4.1.1.11
   H+ + L-Aspartate => CO2 + beta-Alanine  (cytosol)
   Genes: NC_019729_1_6208563_6206992
2. 3-Sulfo-L-alanine carboxy-lyase (taurine-forming), EC 4.1.1.29
   H+ + L-Cysteate => CO2 + Taurine  (cytosol)
   Genes: NC_019729_1_1780989_1782053

beta-alanine biosynthesis III
1. L-aspartate 1-carboxy-lyase (beta-alanine-forming), EC 4.1.1.11
   H+ + L-Aspartate => CO2 + beta-Alanine  (cytosol)
   Genes: NC_019729_1_6208563_6206992

PWY-8419
1. L-Aspartate ammonia-lyase, EC 4.3.1.1
   L-Aspartate => NH3 + Fumarate  (cytosol)
   Genes: NC_019729_1_2563492_2564856

4-hydroxy-2-nonenal detoxification
1. glutathione gamma-glutamylaminopeptidase, EC 3.4.19.13
   H2O + GSH => L-Glutamate + Cys-Gly  (cytosol)

S-(6-hydroxy-4-methylhexan-4-yl)-L-cysteinylglycine biosynthesis
1. glutathione gamma-glutamylaminopeptidase, EC 3.4.19.13
   H2O + GSH => L-Glutamate + Cys-Gly  (cytosol)

indole glucosinolate activation (intact plant cell)
1. glutathione gamma-glutamylaminopeptidase, EC 3.4.19.13
   H2O + GSH => L-Glutamate + Cys-Gly  (cytosol)

glutathione biosynthesis
1. L-Glutamate:L-cysteine gamma-ligase (ADP-forming), EC 6.3.2.2
   ATP + L-Glutamate + L-Cysteine => Phosphate + H+ + ADP + gamma-Glutamylcysteine  (cytosol)
   Genes: NC_019729_1_5550364_5551500
2. gamma-L-Glutamyl-L-cysteine:glycine ligase (ADP-forming), EC 6.3.2.3
   ATP + Glycine + gamma-Glutamylcysteine => Phosphate + H+ + ADP + GSH  (cytosol)
   Genes: NC_019729_1_344996_344028

ophthalmate biosynthesis
1. L-Glutamate:L-cysteine gamma-ligase (ADP-forming), EC 6.3.2.2
   ATP + L-Glutamate + L-Cysteine => Phosphate + H+ + ADP + gamma-Glutamylcysteine  (cytosol)
   Genes: NC_019729_1_5550364_5551500
2. gamma-L-Glutamyl-L-cysteine:glycine ligase (ADP-forming), EC 6.3.2.3
   ATP + Glycine + gamma-Glutamylcysteine => Phosphate + H+ + ADP + GSH  (cytosol)
   Genes: NC_019729_1_344996_344028

dissimilatory sulfate reduction I (to hydrogen sufide))
1. ATP:sulfate adenylyltransferase, EC 2.7.7.4
   ATP + Sulfate <=> PPi + APS  (cytosol)
   Genes: NC_019729_1_4205112_4203982
2. ATP:selenate adenylyltransferase, EC 2.7.7.4
   ATP + Selenate => PPi + H+ + Adenylylselenate  (cytosol)
   Genes: NC_019729_1_4205112_4203982

sulfite oxidation III
1. ATP:sulfate adenylyltransferase, EC 2.7.7.4
   ATP + Sulfate <=> PPi + APS  (cytosol)
   Genes: NC_019729_1_4205112_4203982
2. ATP:selenate adenylyltransferase, EC 2.7.7.4
   ATP + Selenate => PPi + H+ + Adenylylselenate  (cytosol)
   Genes: NC_019729_1_4205112_4203982

5,6-dimethylbenzimidazole biosynthesis I (aerobic)
1. ATP:riboflavin 5'-phosphotransferase, EC 2.7.1.26
   Riboflavin + ATP => H+ + ADP + FMN  (cytosol)
   Genes: NC_019729_1_3376990_3377853

roseoflavin biosynthesis
1. ATP:riboflavin 5'-phosphotransferase, EC 2.7.1.26
   Riboflavin + ATP => H+ + ADP + FMN  (cytosol)
   Genes: NC_019729_1_3376990_3377853

L-arginine degradation VII (arginase 3 pathway)
1. L-Arginine amidinohydrolase, EC 3.5.3.1
   H2O + L-Arginine => Urea + Ornithine  (cytosol)
2. L-ornithine ammonia-lyase (cyclizing; L-proline-forming), EC 4.3.1.12
   Ornithine => NH3 + L-Proline  (cytosol)
   Genes: NC_019729_1_2633825_2635936

canavanine degradation
1. L-Arginine amidinohydrolase, EC 3.5.3.1
   H2O + L-Arginine => Urea + Ornithine  (cytosol)

putrescine biosynthesis III
1. L-Arginine amidinohydrolase, EC 3.5.3.1
   H2O + L-Arginine => Urea + Ornithine  (cytosol)

L-arginine degradation IV (arginine decarboxylase/agmatine deiminase pathway)
1. L-arginine carboxy-lyase (agmatine-forming), EC 4.1.1.19
   H+ + L-Arginine => CO2 + Agmatine  (cytosol)
   Genes: NC_019729_1_219243_217363

arginine dependent acid resistance
1. L-arginine carboxy-lyase (agmatine-forming), EC 4.1.1.19
   H+ + L-Arginine => CO2 + Agmatine  (cytosol)
   Genes: NC_019729_1_219243_217363

L-arginine degradation III (arginine decarboxylase/agmatinase pathway)
1. L-arginine carboxy-lyase (agmatine-forming), EC 4.1.1.19
   H+ + L-Arginine => CO2 + Agmatine  (cytosol)
   Genes: NC_019729_1_219243_217363
2. Agmatine amidinohydrolase, EC 3.5.3.11
   H2O + Agmatine => Urea + Putrescine  (cytosol)

putrescine biosynthesis I
1. L-arginine carboxy-lyase (agmatine-forming), EC 4.1.1.19
   H+ + L-Arginine => CO2 + Agmatine  (cytosol)
   Genes: NC_019729_1_219243_217363
2. Agmatine amidinohydrolase, EC 3.5.3.11
   H2O + Agmatine => Urea + Putrescine  (cytosol)

putrescine biosynthesis II
1. L-arginine carboxy-lyase (agmatine-forming), EC 4.1.1.19
   H+ + L-Arginine => CO2 + Agmatine  (cytosol)
   Genes: NC_019729_1_219243_217363

L-serine biosynthesis II
1. L-Serine:pyruvate aminotransferase, EC 2.6.1.51
   Pyruvate + L-Serine <=> L-Alanine + Hydroxypyruvate  (cytosol)
   Genes: NC_019729_1_7356556_7355411
2. L-Serine:glyoxylate aminotransferase, EC 2.6.1.45
   Glyoxalate + L-Serine <=> Glycine + Hydroxypyruvate  (cytosol)
   Genes: NC_019729_1_7356562_7355462

D-cycloserine biosynthesis
1. acetyl-CoA:L-serine O-acetyltransferase, EC 2.3.1.30
   Acetyl-CoA + L-Serine => CoA + O-Acetyl-L-serine  (cytosol)
   Genes: NC_019729_1_5589863_5589219 or NC_019729_1_6445178_6444558

N-3-oxalyl-L-2,3-diaminopropanoate biosynthesis
1. acetyl-CoA:L-serine O-acetyltransferase, EC 2.3.1.30
   Acetyl-CoA + L-Serine => CoA + O-Acetyl-L-serine  (cytosol)
   Genes: NC_019729_1_5589863_5589219 or NC_019729_1_6445178_6444558
2. Oxalyl-CoA:L-2,3-diaminopropanoate N3-oxalyltransferase, EC 2.3.1.58
   Oxalyl-CoA + L-2,3-Diaminopropionate => H+ + CoA + N3-Oxalyl-L-2,3-diaminopropanoate  (cytosol)
   Genes: NC_019729_1_3553033_3553962 or NC_019729_1_5587316_5586384

vancomycin resistance II
1. serine racemase, EC 5.1.1.10, 5.1.1.18
   L-Serine <=> D-Serine  (cytosol)
2. D-Ala-D-Ala dipeptidase, EC 3.4.13.22
   H2O + Ala-Ala => 2 D-Alanine  (cytosol)
   Genes: NC_019729_1_263969_264673

PWY-8140
1. serine racemase, EC 5.1.1.10, 5.1.1.18
   L-Serine <=> D-Serine  (cytosol)

betanidin degradation
1. methanol:hydrogen-peroxide oxidoreductase, EC 1.11.1.6, 1.11.1.21
   H2O2 + Methanol => 2 H2O + Formaldehyde  (cytosol)
   Genes: NC_019729_1_6816612_6815164